One subsystem of AGORA2 Streptococcus pneumoniae England14 9, a genome-scale metabolic model of Streptococcus pneumoniae England14 9, version 2.01: 3 reactions and 2 genes.

- 6,7-dihydrobiopterin + H+ + NADH → NAD+ + 5,6,7,8-tetrahydrobiopterin in the cytosol. 6, 7-Dihydropteridine Reductase (EC 1.5.1.34), encoded by CN75_RS05895.
- GTP + H2O → 7,8-dihydroneopterin 3-triphosphate(4-) + Formate + H+ in the cytosol. GTP Cyclohydrolase I (EC 3.5.4.16), encoded by 1069625.3.275_1.peg.
- 6,7-dihydrobiopterin + H+ + NADPH → NADP+ + 5,6,7,8-tetrahydrobiopterin in the cytosol. NADPH:6, 7-Dihydropteridine Oxidoreductase Ec:1.5.1.34, encoded by CN75_RS05895.

Subsystem: Tetrahydrobiopterin metabolism